KBase model GCF_001583415.1: Reactions with no subsystem (part 3 of 3)
Organism: Mycolicibacterium phlei
258 reactions and 312 genes.

174. 8-methyl-trans-non-2-enoyl-ACP:NADP+ oxidoreductase (A-specific) (rxn05420_c0), EC 1.3.1.0
   NADPH + H+ + 8-methyl-trans-non-2-enoyl-ACP -> NADP + 8-methyl-nonanoyl-ACP  (cytosol)
   Genes: MPHLCCUG_RS09930 and MPHLCCUG_RS12820 and MPHLCCUG_RS07550

175. 8-methyl-nonanoyl-ACP:malonyl-[acyl-carrier-protein] C-acyltransferase (decarboxylating) (rxn05421_c0), EC 2.3.1.0
   Malonyl-acyl-carrierprotein- + 8-methyl-nonanoyl-ACP -> CO2 + ACP + 10-methyl-3-oxo-undecanoyl-ACP  (cytosol)
   Genes: MPHLCCUG_RS16635 and MPHLCCUG_RS05070 and MPHLCCUG_RS16630

176. 10-methyl-3-oxo-undecanoyl-ACP:NADP+ oxidoreductase (rxn05422_c0), EC 1.1.1.0
   NADPH + H+ + 10-methyl-3-oxo-undecanoyl-ACP <-> NADP + 10-methyl-3-hydroxy-undecanoyl-ACP  (cytosol)
   Genes: MPHLCCUG_RS24760 and MPHLCCUG_RS12390 and MPHLCCUG_RS25095 and MPHLCCUG_RS24520 and MPHLCCUG_RS18330 and MPHLCCUG_RS20510 and MPHLCCUG_RS24495 and MPHLCCUG_RS09370 and MPHLCCUG_RS05095 and MPHLCCUG_RS18580 and MPHLCCUG_RS14020 and MPHLCCUG_RS21770 and MPHLCCUG_RS23815 and MPHLCCUG_RS04140 and MPHLCCUG_RS05500 and MPHLCCUG_RS24770 and MPHLCCUG_RS20720 and MPHLCCUG_RS25120 and MPHLCCUG_RS13410 and MPHLCCUG_RS24480 and MPHLCCUG_RS03220 and MPHLCCUG_RS09310 and MPHLCCUG_RS18200 and MPHLCCUG_RS06250 and MPHLCCUG_RS01420 and MPHLCCUG_RS24545 and MPHLCCUG_RS08795

177. 6-methyl-trans-hept-2-enoyl-ACP:NADP+ oxidoreductase (A-specific) (rxn05416_c0), EC 1.3.1.0
   NADPH + H+ + 6-methyl-trans-hept-2-enoyl-ACP -> NADP + 6-methyl-heptanoyl-ACP  (cytosol)
   Genes: MPHLCCUG_RS09930 and MPHLCCUG_RS12820 and MPHLCCUG_RS07550

178. 6-methyl-heptanoyl-ACP:malonyl-[acyl-carrier-protein] C-acyltransferase (decarboxylating) (rxn05417_c0), EC 2.3.1.0
   Malonyl-acyl-carrierprotein- + 6-methyl-heptanoyl-ACP -> CO2 + ACP + 8-methyl-3-oxo-nonanoyl-ACP  (cytosol)
   Genes: MPHLCCUG_RS16635 and MPHLCCUG_RS05070 and MPHLCCUG_RS16630

179. 8-methyl-3-oxo-nonanoyl-ACP:NADP+ oxidoreductase (rxn05418_c0), EC 1.1.1.0
   NADPH + H+ + 8-methyl-3-oxo-nonanoyl-ACP <-> NADP + 8-methyl-3-hydroxy-nonanoyl-ACP  (cytosol)
   Genes: MPHLCCUG_RS24760 and MPHLCCUG_RS12390 and MPHLCCUG_RS25095 and MPHLCCUG_RS24520 and MPHLCCUG_RS18330 and MPHLCCUG_RS20510 and MPHLCCUG_RS18580 and MPHLCCUG_RS09370 and MPHLCCUG_RS24495 and MPHLCCUG_RS05095 and MPHLCCUG_RS14020 and MPHLCCUG_RS21770 and MPHLCCUG_RS23815 and MPHLCCUG_RS04140 and MPHLCCUG_RS05500 and MPHLCCUG_RS24770 and MPHLCCUG_RS20720 and MPHLCCUG_RS25120 and MPHLCCUG_RS13410 and MPHLCCUG_RS24480 and MPHLCCUG_RS03220 and MPHLCCUG_RS06250 and MPHLCCUG_RS01420 and MPHLCCUG_RS18200 and MPHLCCUG_RS09310 and MPHLCCUG_RS24545 and MPHLCCUG_RS08795

180. anteisopentadecanoyl-lipoteichoic acid synthesis (n=24), linked, N-acetylglucosamine substituted (rxn10314_c0), EC 2.7.8.-
   24 UDP-N-acetylglucosamine + Anteisopentadecanoyllipoteichoic acid (n=24), linked, unsubstituted <-> 24 UDP + Anteisopentadecanoyllipoteichoic acid (n=24), linked, N-acetyl-D-glucosamine  (cytosol)
   Genes: MPHLCCUG_RS19190

181. NCAIR synthetase and NCAIR mutase (rxn05229_c0)
   ATP + H2CO3 + AIR -> ADP + Phosphate + H+ + 5'-Phosphoribosyl-4-carboxy-5-aminoimidazole  (cytosol)
   Genes: MPHLCCUG_RS07900 and MPHLCCUG_RS07905

182. FMN-dependent monooxygenase (hexanesulfonate) (rxn10067_c0)
   O2 + FMNH2 + hexanesulfonate -> H2O + FMN + H+ + Sulfite + hexanal  (cytosol)
   Genes: MPHLCCUG_RS12575 and MPHLCCUG_RS05605

183. sulphite reductase (rxn05902_c0), EC 1.8.7.1
   3 H2O + H2S + 3 Oxidizedferredoxin <-> 6 H+ + Sulfite + 3 Reducedferredoxin  (cytosol)
   Genes: MPHLCCUG_RS17155

184. 14-methyl-trans-pentadec-2-enoyl-ACP:NAD+ oxidoreductase (A-specific) (rxn05450_c0), EC 1.3.1.0
   NADH + H+ + 14-methyl-trans-pentadec-2-enoyl-ACP -> NAD + 14-methyl-pentadecanoyl-ACP  (cytosol)
   Genes: MPHLCCUG_RS14015

185. 4-amino-5-hydroxymethyl-2-methylpyrimidine synthetase (rxn09997_c0)
   H2O + AIR <-> 0.5 O2 + Phosphate + H+ + Glycolaldehyde + Toxopyrimidine  (cytosol)
   Genes: MPHLCCUG_RS22605

186. Ethanolamine:oxygen oxidoreductase (deaminating) (rxn01072_c0), EC 1.4.3.8
   NH3 + H2O2 + Glycolaldehyde -> H2O + O2 + Aminoethanol  (cytosol)

187. Acetyl-CoA:carbon-dioxide ligase (ADP-forming) (rxn06673_c0), EC 6.4.1.2
   Acetyl-CoA + Carboxybiotin-carboxyl-carrier protein -> Malonyl-CoA + Holo-[carboxylase]  (cytosol)
   Genes: MPHLCCUG_RS04065 and MPHLCCUG_RS05040

188. 10-methyl-trans-undec-2-enoyl-ACP:NAD+ oxidoreductase (A-specific) (rxn05448_c0), EC 1.3.1.0
   NADH + H+ + 10-methyl-trans-undec-2-enoyl-ACP -> NAD + 10-methyl-undecanoyl-ACP  (cytosol)
   Genes: MPHLCCUG_RS14015

189. 6-methyl-trans-hept-2-enoyl-ACP:NAD+ oxidoreductase (A-specific) (rxn05446_c0), EC 1.3.1.0
   NADH + H+ + 6-methyl-trans-hept-2-enoyl-ACP -> NAD + 6-methyl-heptanoyl-ACP  (cytosol)
   Genes: MPHLCCUG_RS14015

190. guanylate kinase (GMP:dATP) (rxn09562_c0)
   H+ + dATP + GMP <-> GDP + dADP  (cytosol)
   Genes: MPHLCCUG_RS14380

191. RNA transcription (rxn13784_c0)
   -> RNA transcription  (cytosol)
   Genes: MPHLCCUG_RS06115 and MPHLCCUG_RS25455 and MPHLCCUG_RS15225 and MPHLCCUG_RS06730 and MPHLCCUG_RS15685 and MPHLCCUG_RS10325 and MPHLCCUG_RS06110 and MPHLCCUG_RS10225

192. Ferrocytochrome-c:oxygen oxidoreductase (rxn00058_c0), EC 1.7.2.1, 1.9.3.1
   O2 + 4 H+ + 4 Cytochrome c2+ <-> 2 H2O + 4 Cytochrome c3+  (cytosol)
   Genes: MPHLCCUG_RS16330 or MPHLCCUG_RS09700 or (MPHLCCUG_RS16295 and MPHLCCUG_RS24705)

193. aldehyde dehydrogenase (aminoacetaldehyde, NAD) (rxn05735_c0)
   H2O + NAD + Aminoacetaldehyde -> NADH + Glycine + 2 H+  (cytosol)
   Genes: MPHLCCUG_RS18195 and MPHLCCUG_RS07650 and MPHLCCUG_RS12800 and MPHLCCUG_RS00315 and MPHLCCUG_RS23600 and MPHLCCUG_RS11345 and MPHLCCUG_RS09410 and MPHLCCUG_RS04190 and MPHLCCUG_RS22360 and MPHLCCUG_RS10445 and MPHLCCUG_RS12430 and MPHLCCUG_RS18360 and MPHLCCUG_RS03215 and MPHLCCUG_RS10650 and MPHLCCUG_RS20505 and MPHLCCUG_RS23880 and MPHLCCUG_RS12460

194. aminopeptidase (rxn12643_c0), EC 3.4.13.18
   H2O + Ala-Leu -> L-Alanine + L-Leucine  (cytosol)
   Genes: (MPHLCCUG_RS10835 and MPHLCCUG_RS10140 and MPHLCCUG_RS06605) or MPHLCCUG_RS16385 or MPHLCCUG_RS14475 or MPHLCCUG_RS17765

195. myristoyl-lipoteichoic acid synthesis (n=24), linked, glucose substituted (rxn10299_c0), EC 2.4.1.52
   24 UDP-glucose + Myristoyllipoteichoic acid (n=24), linked, unsubstituted <-> 24 UDP + Myristoyllipoteichoic acid (n=24), linked, glucose substituted  (cytosol)
   Genes: MPHLCCUG_RS16265

196. FACOAL170(anteiso) (rxn05251_c0), EC 6.2.1.3
   ATP + CoA + fa12 -> PPi + AMP + fa12coa  (cytosol)
   Genes: MPHLCCUG_RS21425 and MPHLCCUG_RS24580 and MPHLCCUG_RS18090 and MPHLCCUG_RS04115 and MPHLCCUG_RS02520 and MPHLCCUG_RS18740 and MPHLCCUG_RS08430 and MPHLCCUG_RS12810 and MPHLCCUG_RS19820 and MPHLCCUG_RS09255 and MPHLCCUG_RS18100 and MPHLCCUG_RS09330 and MPHLCCUG_RS02930 and MPHLCCUG_RS10480 and MPHLCCUG_RS05670 and MPHLCCUG_RS04840 and MPHLCCUG_RS24875 and MPHLCCUG_RS09415 and MPHLCCUG_RS02915 and MPHLCCUG_RS09260 and MPHLCCUG_RS02945 and MPHLCCUG_RS16260 and MPHLCCUG_RS12205 and MPHLCCUG_RS04125 and MPHLCCUG_RS19220 and MPHLCCUG_RS14830 and MPHLCCUG_RS20390 and MPHLCCUG_RS20405 and MPHLCCUG_RS18560 and MPHLCCUG_RS23390 and MPHLCCUG_RS23990 and MPHLCCUG_RS20330 and MPHLCCUG_RS23760 and MPHLCCUG_RS19885 and MPHLCCUG_RS20410 and MPHLCCUG_RS23845 and MPHLCCUG_RS21575 and MPHLCCUG_RS09265 and MPHLCCUG_RS21655 and MPHLCCUG_RS21730

197. Protein biosynthesis (rxn13782_c0)
   -> Protein biosynthesis  (cytosol)
   Genes: MPHLCCUG_RS21455 and MPHLCCUG_RS06385 and MPHLCCUG_RS17585 and MPHLCCUG_RS06535 and MPHLCCUG_RS06360 and MPHLCCUG_RS15575 and MPHLCCUG_RS06215 and MPHLCCUG_RS06715 and MPHLCCUG_RS10935 and MPHLCCUG_RS25325 and MPHLCCUG_RS25310 and MPHLCCUG_RS13950 and MPHLCCUG_RS09905 and MPHLCCUG_RS06395 and MPHLCCUG_RS17625 and MPHLCCUG_RS14550 and MPHLCCUG_RS17400 and MPHLCCUG_RS06405 and MPHLCCUG_RS09910 and MPHLCCUG_RS06525 and MPHLCCUG_RS13105 and MPHLCCUG_RS06210 and MPHLCCUG_RS06550 and MPHLCCUG_RS10575 and MPHLCCUG_RS06720 and MPHLCCUG_RS06370 and MPHLCCUG_RS13100 and MPHLCCUG_RS06845 and MPHLCCUG_RS10335 and MPHLCCUG_RS10050 and MPHLCCUG_RS25315 and MPHLCCUG_RS06390 and MPHLCCUG_RS14750 and MPHLCCUG_RS00910 and MPHLCCUG_RS10310 and MPHLCCUG_RS02315 and MPHLCCUG_RS06530 and MPHLCCUG_RS21065 and MPHLCCUG_RS07300 and MPHLCCUG_RS10965 and MPHLCCUG_RS10150 and MPHLCCUG_RS25530 and MPHLCCUG_RS17580 and MPHLCCUG_RS06840 and MPHLCCUG_RS06520 and MPHLCCUG_RS19255 and MPHLCCUG_RS01200 and MPHLCCUG_RS13090 and MPHLCCUG_RS10960 and MPHLCCUG_RS06375 and MPHLCCUG_RS06410 and MPHLCCUG_RS06080 and MPHLCCUG_RS04680 and MPHLCCUG_RS06725 and MPHLCCUG_RS06515 and MPHLCCUG_RS05225 and MPHLCCUG_RS02220 and MPHLCCUG_RS10930 and MPHLCCUG_RS14635 and MPHLCCUG_RS05855 and MPHLCCUG_RS11095 and MPHLCCUG_RS09920 and MPHLCCUG_RS06735 and MPHLCCUG_RS25420 and MPHLCCUG_RS06545 and MPHLCCUG_RS06510 and MPHLCCUG_RS06505 and MPHLCCUG_RS05815 and MPHLCCUG_RS02135 and MPHLCCUG_RS14910 and MPHLCCUG_RS13095 and MPHLCCUG_RS14330 and MPHLCCUG_RS19210 and MPHLCCUG_RS06540 and MPHLCCUG_RS06380 and MPHLCCUG_RS06400 and MPHLCCUG_RS06085 and MPHLCCUG_RS06365

198. Octodecanoyl-ACP:NADP+ oxidoreductase (A-specific) (rxn05463_c0), EC 1.3.1.0
   NADPH + H+ + trans-Octodec-2-enoyl-ACP -> NADP + Octodecanoyl-ACP  (cytosol)
   Genes: MPHLCCUG_RS09930 and MPHLCCUG_RS12820 and MPHLCCUG_RS07550

199. 4-methyl-trans-pent-2-enoyl-ACP:NADP+ oxidoreductase (A-specific) (rxn05412_c0), EC 1.3.1.0
   NADPH + H+ + 4-methyl-trans-pent-2-enoyl-ACP -> NADP + 4-methyl-pentanoyl-ACP  (cytosol)
   Genes: MPHLCCUG_RS09930 and MPHLCCUG_RS12820 and MPHLCCUG_RS07550

200. 4-methyl-pentanoyl-ACP:malonyl-[acyl-carrier-protein] C-acyltransferase (decarboxylating) (rxn05413_c0), EC 2.3.1.0
   Malonyl-acyl-carrierprotein- + 4-methyl-pentanoyl-ACP -> CO2 + ACP + 6-methyl-3-oxo-heptanoyl-ACP  (cytosol)
   Genes: MPHLCCUG_RS16635 and MPHLCCUG_RS05070 and MPHLCCUG_RS16630

201. 6-methyl-3-oxo-heptanoyl-ACP:NADP+ oxidoreductase (rxn05414_c0), EC 1.1.1.0
   NADPH + H+ + 6-methyl-3-oxo-heptanoyl-ACP <-> NADP + 6-methyl-3-hydroxy-heptanoyl-ACP  (cytosol)
   Genes: MPHLCCUG_RS24760 and MPHLCCUG_RS12390 and MPHLCCUG_RS25095 and MPHLCCUG_RS24520 and MPHLCCUG_RS18330 and MPHLCCUG_RS20510 and MPHLCCUG_RS18580 and MPHLCCUG_RS05095 and MPHLCCUG_RS09370 and MPHLCCUG_RS24495 and MPHLCCUG_RS14020 and MPHLCCUG_RS21770 and MPHLCCUG_RS23815 and MPHLCCUG_RS04140 and MPHLCCUG_RS05500 and MPHLCCUG_RS24770 and MPHLCCUG_RS20720 and MPHLCCUG_RS25120 and MPHLCCUG_RS13410 and MPHLCCUG_RS24480 and MPHLCCUG_RS03220 and MPHLCCUG_RS09310 and MPHLCCUG_RS01420 and MPHLCCUG_RS06250 and MPHLCCUG_RS18200 and MPHLCCUG_RS24545 and MPHLCCUG_RS08795

202. 12-methyl-trans-tridec-2-enoyl-ACP:NADP+ oxidoreductase (A-specific) (rxn05428_c0), EC 1.3.1.0
   NADPH + H+ + 12-methyl-trans-tridec-2-enoyl-ACP -> NADP + 12-methyl-tridecanoyl-ACP  (cytosol)
   Genes: MPHLCCUG_RS09930 and MPHLCCUG_RS07550 and MPHLCCUG_RS12820

203. 12-methyl-tridecanoyl-ACP:malonyl-[acyl-carrier-protein] C-acyltransferase (decarboxylating) (rxn05429_c0), EC 2.3.1.0
   Malonyl-acyl-carrierprotein- + 12-methyl-tridecanoyl-ACP -> CO2 + ACP + 14-methyl-3-oxo-pentadecanoyl-ACP  (cytosol)
   Genes: MPHLCCUG_RS16635 and MPHLCCUG_RS05070 and MPHLCCUG_RS16630

204. 14-methyl-3-oxo-pentadecanoyl-ACP:NADP+ oxidoreductase (rxn05430_c0), EC 1.1.1.0
   NADPH + H+ + 14-methyl-3-oxo-pentadecanoyl-ACP <-> NADP + 14-methyl-3-hydroxy-pentadecanoyl-ACP  (cytosol)
   Genes: MPHLCCUG_RS24760 and MPHLCCUG_RS12390 and MPHLCCUG_RS25095 and MPHLCCUG_RS24520 and MPHLCCUG_RS18330 and MPHLCCUG_RS20510 and MPHLCCUG_RS09370 and MPHLCCUG_RS24495 and MPHLCCUG_RS05095 and MPHLCCUG_RS18580 and MPHLCCUG_RS14020 and MPHLCCUG_RS21770 and MPHLCCUG_RS23815 and MPHLCCUG_RS04140 and MPHLCCUG_RS05500 and MPHLCCUG_RS24770 and MPHLCCUG_RS20720 and MPHLCCUG_RS25120 and MPHLCCUG_RS13410 and MPHLCCUG_RS24480 and MPHLCCUG_RS03220 and MPHLCCUG_RS09310 and MPHLCCUG_RS18200 and MPHLCCUG_RS06250 and MPHLCCUG_RS01420 and MPHLCCUG_RS24545 and MPHLCCUG_RS08795

205. FMNH2-dependent monooxygenase (butanesulfonate) (rxn08470_c0), EC 1.14.14.5
   O2 + FMNH2 + butanesulfonate -> H2O + FMN + H+ + Sulfite + Butanal  (cytosol)
   Genes: MPHLCCUG_RS05605 and MPHLCCUG_RS12575

206. acyl-CoA dehydrogenase (decanoyl-CoA) (rxn10012_c0)
   NADH + H+ + (2E)-Decenoyl-CoA -> NAD + Decanoyl-CoA  (cytosol)
   Genes: MPHLCCUG_RS18410 and MPHLCCUG_RS20285 and MPHLCCUG_RS00355 and MPHLCCUG_RS08655 and MPHLCCUG_RS23375 and MPHLCCUG_RS25055 and MPHLCCUG_RS24930 and MPHLCCUG_RS18480 and MPHLCCUG_RS18455 and MPHLCCUG_RS10945 and MPHLCCUG_RS04180 and MPHLCCUG_RS23935 and MPHLCCUG_RS02950 and MPHLCCUG_RS12785 and MPHLCCUG_RS02510

207. anteisopentadecanoyl-lipoteichoic acid synthesis (n=24), linked, glucose substituted (rxn10305_c0), EC 2.4.1.52
   24 UDP-glucose + Anteisopentadecanoyllipoteichoic acid (n=24), linked, unsubstituted <-> 24 UDP + Anteisopentadecanoyllipoteichoic acid (n=24), linked, glucose substituted  (cytosol)
   Genes: MPHLCCUG_RS16265

208. 2-Acetolactate methylmutase (rxn02187_c0), EC 5.4.99.3
   ALCTT <-> 2-Oxo-3-hydroxyisovalerate  (cytosol)
   Genes: MPHLCCUG_RS09965

209. 3-Oxooctodecanoyl-ACP:malonyl-[acyl-carrier-protein] C-acyltransferase (decarboxylating) (rxn05460_c0), EC 2.3.1.0
   hexadecanoyl-acp + Malonyl-acyl-carrierprotein- -> CO2 + ACP + 3-Oxooctodecanoyl-ACP  (cytosol)
   Genes: MPHLCCUG_RS16635 and MPHLCCUG_RS05070 and MPHLCCUG_RS16630

210. 3-Hydroxyoctodecanoyl-ACP:NADP+ oxidoreductase (rxn05461_c0), EC 1.1.1.0
   NADPH + H+ + 3-Oxooctodecanoyl-ACP <-> NADP + 3-Hydroxyoctodecanoyl-ACP  (cytosol)
   Genes: MPHLCCUG_RS24760 and MPHLCCUG_RS12390 and MPHLCCUG_RS25095 and MPHLCCUG_RS24520 and MPHLCCUG_RS18330 and MPHLCCUG_RS20510 and MPHLCCUG_RS18580 and MPHLCCUG_RS24495 and MPHLCCUG_RS09370 and MPHLCCUG_RS05095 and MPHLCCUG_RS14020 and MPHLCCUG_RS21770 and MPHLCCUG_RS23815 and MPHLCCUG_RS04140 and MPHLCCUG_RS05500 and MPHLCCUG_RS24770 and MPHLCCUG_RS20720 and MPHLCCUG_RS25120 and MPHLCCUG_RS13410 and MPHLCCUG_RS24480 and MPHLCCUG_RS03220 and MPHLCCUG_RS09310 and MPHLCCUG_RS01420 and MPHLCCUG_RS18200 and MPHLCCUG_RS06250 and MPHLCCUG_RS24545 and MPHLCCUG_RS08795

211. isopentadecanoyl-lipoteichoic acid synthesis (n=24), linked, N-acetylglucosamine substituted (rxn10313_c0), EC 2.7.8.-
   24 UDP-N-acetylglucosamine + Isopentadecanoyllipoteichoic acid (n=24), linked, unsubstituted <-> 24 UDP + Isopentadecanoyllipoteichoic acid (n=24), linked, N-acetyl-D-glucosamine  (cytosol)
   Genes: MPHLCCUG_RS19190

212. rxn04132 (rxn04132_c0)
   H2O + 5-Hydroxyisourate -> CO2 + H+ + (R)-Allantoin  (cytosol)

213. D-mannose-6-phosphate aldose-ketose-isomerase (rxn00559_c0), EC 5.3.1.8
   D-mannose-6-phosphate <-> D-fructose-6-phosphate  (cytosol)
   Genes: MPHLCCUG_RS07985

214. ATP:D-fructose 6-phosphotransferase (rxn00547_c0), EC 2.7.1.1, 2.7.1.4
   ATP + D-Fructose <-> ADP + H+ + D-fructose-6-phosphate  (cytosol)
   Genes: MPHLCCUG_RS04335

215. FACOAL140(ISO) (rxn05247_c0), EC 6.2.1.3
   ATP + CoA + fa1 -> PPi + AMP + fa1coa  (cytosol)
   Genes: MPHLCCUG_RS24580 and MPHLCCUG_RS21425 and MPHLCCUG_RS18090 and MPHLCCUG_RS04115 and MPHLCCUG_RS08430 and MPHLCCUG_RS18740 and MPHLCCUG_RS02520 and MPHLCCUG_RS12810 and MPHLCCUG_RS19820 and MPHLCCUG_RS09255 and MPHLCCUG_RS09330 and MPHLCCUG_RS18100 and MPHLCCUG_RS10480 and MPHLCCUG_RS05670 and MPHLCCUG_RS04840 and MPHLCCUG_RS09415 and MPHLCCUG_RS24875 and MPHLCCUG_RS02915 and MPHLCCUG_RS09265 and MPHLCCUG_RS09260 and MPHLCCUG_RS02945 and MPHLCCUG_RS16260 and MPHLCCUG_RS12205 and MPHLCCUG_RS04125 and MPHLCCUG_RS19220 and MPHLCCUG_RS20390 and MPHLCCUG_RS14830 and MPHLCCUG_RS20405 and MPHLCCUG_RS18560 and MPHLCCUG_RS23390 and MPHLCCUG_RS23990 and MPHLCCUG_RS20330 and MPHLCCUG_RS23760 and MPHLCCUG_RS19885 and MPHLCCUG_RS20410 and MPHLCCUG_RS23845 and MPHLCCUG_RS21575 and MPHLCCUG_RS02930 and MPHLCCUG_RS21655 and MPHLCCUG_RS21730

216. isotetradecanoyl-lipoteichoic acid synthesis (n=24), linked, glucose substituted (rxn10303_c0), EC 2.4.1.52
   24 UDP-glucose + Isotetradecanoyllipoteichoic acid (n=24), linked, unsubstituted <-> 24 UDP + Isotetradecanoyllipoteichoic acid (n=24), linked, glucose substituted  (cytosol)
   Genes: MPHLCCUG_RS16265

217. beta-glucosidase (methyl-alpha-D-glucoside) (rxn09978_c0), EC 3.2.1.21
   H2O + alpha-Methyl-D-glucoside <-> D-Glucose + Methanol  (cytosol)
   Genes: MPHLCCUG_RS03950

218. D-glucose aldose-ketose-isomerase (rxn00223_c0), EC 5.3.1.5
   D-Glucose <-> D-Fructose  (cytosol)
   Genes: MPHLCCUG_RS02480

219. beta-glucosidase (rxn09979_c0), EC 3.2.1.21
   H2O + beta-Methylglucoside <-> D-Glucose + Methanol  (cytosol)
   Genes: MPHLCCUG_RS03950

220. 4-methyl-trans-pent-2-enoyl-ACP:NAD+ oxidoreductase (A-specific) (rxn05445_c0), EC 1.3.1.0
   NADH + H+ + 4-methyl-trans-pent-2-enoyl-ACP -> NAD + 4-methyl-pentanoyl-ACP  (cytosol)
   Genes: MPHLCCUG_RS14015

221. 12-methyl-trans-tridec-2-enoyl-ACP:NAD+ oxidoreductase (A-specific) (rxn05449_c0), EC 1.3.1.0
   NADH + H+ + 12-methyl-trans-tridec-2-enoyl-ACP -> NAD + 12-methyl-tridecanoyl-ACP  (cytosol)
   Genes: MPHLCCUG_RS14015

222. Glycerone phosphate phosphohydrolase (alkaline optimum) (rxn00743_c0), EC 3.1.3.1, 3.1.3.2
   H2O + Glycerone-phosphate -> Phosphate + Glycerone  (cytosol)
   Genes: MPHLCCUG_RS18835 and MPHLCCUG_RS05215 and MPHLCCUG_RS07510

223. glycerol-3-phosphate: acyl-coa acyltransferase (16:0) (rxn10202_c0), EC 2.3.1.15
   H+ + Glycerol-3-phosphate + Palmitoyl-CoA -> CoA + 1-hexadecanoyl-sn-glycerol 3-phosphate  (cytosol)
   Genes: MPHLCCUG_RS17850

224. palmitoyl-1-acylglycerol-3-phosphate O-acyltransferase (rxn10211_c0), EC 2.3.1.51
   Palmitoyl-CoA + 1-hexadecanoyl-sn-glycerol 3-phosphate -> CoA + 1,2-dihexadecanoyl-sn-glycerol 3-phosphate  (cytosol)
   Genes: MPHLCCUG_RS00935 and MPHLCCUG_RS09840 and MPHLCCUG_RS00940 and MPHLCCUG_RS16235 and MPHLCCUG_RS17855 and MPHLCCUG_RS12050

225. 4a-hydroxytetrahydrobiopterin hydro-lyase (rxn03236_c0), EC 4.2.1.96
   4a-Hydroxytetrahydrobiopterin <-> H2O + Dihydrobiopterin  (cytosol)
   Genes: MPHLCCUG_RS20000

226. FACOAL170(ISO) (rxn05252_c0), EC 6.2.1.3
   ATP + CoA + fa11 -> PPi + AMP + fa11coa  (cytosol)
   Genes: MPHLCCUG_RS24580 and MPHLCCUG_RS21425 and MPHLCCUG_RS18090 and MPHLCCUG_RS04115 and MPHLCCUG_RS08430 and MPHLCCUG_RS18740 and MPHLCCUG_RS02520 and MPHLCCUG_RS12810 and MPHLCCUG_RS19820 and MPHLCCUG_RS09255 and MPHLCCUG_RS18100 and MPHLCCUG_RS09330 and MPHLCCUG_RS10480 and MPHLCCUG_RS05670 and MPHLCCUG_RS04840 and MPHLCCUG_RS09415 and MPHLCCUG_RS24875 and MPHLCCUG_RS02915 and MPHLCCUG_RS09265 and MPHLCCUG_RS09260 and MPHLCCUG_RS02945 and MPHLCCUG_RS16260 and MPHLCCUG_RS12205 and MPHLCCUG_RS04125 and MPHLCCUG_RS19220 and MPHLCCUG_RS20390 and MPHLCCUG_RS14830 and MPHLCCUG_RS20405 and MPHLCCUG_RS18560 and MPHLCCUG_RS23390 and MPHLCCUG_RS23990 and MPHLCCUG_RS20330 and MPHLCCUG_RS23760 and MPHLCCUG_RS19885 and MPHLCCUG_RS20410 and MPHLCCUG_RS23845 and MPHLCCUG_RS21575 and MPHLCCUG_RS02930 and MPHLCCUG_RS21655 and MPHLCCUG_RS21730

227. isohexadecanoyl-lipoteichoic acid synthesis (n=24), linked, glucose substituted (rxn10306_c0), EC 2.4.1.52
   24 UDP-glucose + Isohexadecanoyllipoteichoic acid (n=24), linked, unsubstituted <-> 24 UDP + Isohexadecanoyllipoteichoic acid (n=24), linked, glucose substituted  (cytosol)
   Genes: MPHLCCUG_RS16265

228. FACOAL150(ISO) (rxn05249_c0), EC 6.2.1.3
   ATP + CoA + fa3 -> PPi + AMP + fa3coa  (cytosol)
   Genes: MPHLCCUG_RS21425 and MPHLCCUG_RS24580 and MPHLCCUG_RS18090 and MPHLCCUG_RS04115 and MPHLCCUG_RS08430 and MPHLCCUG_RS02520 and MPHLCCUG_RS18740 and MPHLCCUG_RS19820 and MPHLCCUG_RS12810 and MPHLCCUG_RS09255 and MPHLCCUG_RS09330 and MPHLCCUG_RS18100 and MPHLCCUG_RS02930 and MPHLCCUG_RS10480 and MPHLCCUG_RS05670 and MPHLCCUG_RS04840 and MPHLCCUG_RS24875 and MPHLCCUG_RS09415 and MPHLCCUG_RS02915 and MPHLCCUG_RS09260 and MPHLCCUG_RS02945 and MPHLCCUG_RS16260 and MPHLCCUG_RS12205 and MPHLCCUG_RS04125 and MPHLCCUG_RS19220 and MPHLCCUG_RS14830 and MPHLCCUG_RS20390 and MPHLCCUG_RS20405 and MPHLCCUG_RS18560 and MPHLCCUG_RS23390 and MPHLCCUG_RS23990 and MPHLCCUG_RS20330 and MPHLCCUG_RS23760 and MPHLCCUG_RS19885 and MPHLCCUG_RS20410 and MPHLCCUG_RS23845 and MPHLCCUG_RS21575 and MPHLCCUG_RS09265 and MPHLCCUG_RS21655 and MPHLCCUG_RS21730

229. Dihydrolipoamide:NAD+ oxidoreductase (rxn01241_c0), EC 1.8.1.4
   NAD + Dihydrolipoamide <-> NADH + H+ + Lipoamide  (cytosol)
   Genes: MPHLCCUG_RS07460 and MPHLCCUG_RS22285

230. isohexadecanoyl-lipoteichoic acid synthesis (n=24), linked, N-acetylglucosamine substituted (rxn10315_c0), EC 2.7.8.-
   24 UDP-N-acetylglucosamine + Isohexadecanoyllipoteichoic acid (n=24), linked, unsubstituted <-> 24 UDP + Isohexadecanoyllipoteichoic acid (n=24), linked, N-acetyl-D-glucosamine  (cytosol)
   Genes: MPHLCCUG_RS19190

231. 8-methyl-trans-non-2-enoyl-ACP:NAD+ oxidoreductase (A-specific) (rxn05447_c0), EC 1.3.1.0
   NADH + H+ + 8-methyl-trans-non-2-enoyl-ACP -> NAD + 8-methyl-nonanoyl-ACP  (cytosol)
   Genes: MPHLCCUG_RS14015

232. 1,4-alpha-glucan-branching enzyme (rxn05740_c0)
   Phosphate + Glycogen <-> Glucose-1-phosphate + glycogen(n-1)  (cytosol)
   Genes: MPHLCCUG_RS19050 and MPHLCCUG_RS23275

233. acyl-CoA dehydrogenase (dodecanoyl-CoA) (rxn10013_c0)
   NADH + H+ + (2E)-Dodecenoyl-CoA -> NAD + Lauroyl-CoA  (cytosol)
   Genes: MPHLCCUG_RS18410 and MPHLCCUG_RS20285 and MPHLCCUG_RS00355 and MPHLCCUG_RS08655 and MPHLCCUG_RS25055 and MPHLCCUG_RS23375 and MPHLCCUG_RS24930 and MPHLCCUG_RS18480 and MPHLCCUG_RS18455 and MPHLCCUG_RS10945 and MPHLCCUG_RS04180 and MPHLCCUG_RS23935 and MPHLCCUG_RS02950 and MPHLCCUG_RS12785 and MPHLCCUG_RS02510

234. rxn04133 (rxn04133_c0)
   H2O + 5-Hydroxyisourate -> CO2 + H+ + Allantoin  (cytosol)

235. Nomega,Nomega'-dimethyl-L-arginine dimethylamidohydrolase (rxn01819_c0), EC 3.5.3.18
   H2O + NG,NG-Dimethyl-L-arginine -> Citrulline + (CH3)2NH  (cytosol)
   Genes: MPHLCCUG_RS06270

236. Acetamide amidohydrolase (rxn00231_c0), EC 3.5.1.4
   H2O + Acetamide -> NH3 + Acetate  (cytosol)
   Genes: MPHLCCUG_RS05635 and MPHLCCUG_RS22150 and MPHLCCUG_RS14255 and MPHLCCUG_RS05615

237. myristoyl-lipoteichoic acid synthesis (n=24), linked, N-acetylglucosamine substituted (rxn10308_c0), EC 2.7.8.-
   24 UDP-N-acetylglucosamine + Myristoyllipoteichoic acid (n=24), linked, unsubstituted <-> 24 UDP + Myristoyllipoteichoic acid (n=24), linked, N-acetyl-D-glucosamine  (cytosol)
   Genes: MPHLCCUG_RS19190

238. protein-dithiol:NADP+ oxidoreductase (rxn06526_c0), EC 1.8.1.8
   NADP + Protein dithiol <-> NADPH + H+ + Protein disulfide  (cytosol)
   Genes: MPHLCCUG_RS12625

239. trans-Octodec-2-enoyl-ACP:NAD+ oxidoreductase (A-specific) (rxn05464_c0), EC 1.3.1.0
   NADH + H+ + trans-Octodec-2-enoyl-ACP -> NAD + Octodecanoyl-ACP  (cytosol)
   Genes: MPHLCCUG_RS14015

240. 2-Methylpropanoyl-CoA:oxygen 2,3-oxidoreductase (rxn01923_c0), EC 1.3.99.2
   O2 + 2 Isobutyryl-CoA -> 2 H2O + 2 Methacrylyl-CoA  (cytosol)
   Genes: MPHLCCUG_RS02515 and MPHLCCUG_RS09245 and MPHLCCUG_RS20365 and MPHLCCUG_RS09235 and MPHLCCUG_RS15890 and MPHLCCUG_RS07910 and MPHLCCUG_RS00380 and MPHLCCUG_RS02505 and MPHLCCUG_RS24935 and MPHLCCUG_RS09340 and MPHLCCUG_RS04465 and MPHLCCUG_RS20395 and MPHLCCUG_RS18520 and MPHLCCUG_RS23505 and MPHLCCUG_RS23510 and MPHLCCUG_RS23975 and MPHLCCUG_RS24765 and MPHLCCUG_RS20385 and MPHLCCUG_RS16790 and MPHLCCUG_RS14695 and MPHLCCUG_RS20400 and MPHLCCUG_RS12405 and MPHLCCUG_RS20380

241. isotetradecanoyl-lipoteichoic acid synthesis (n=24), linked, N-acetylglucosamine substituted (rxn10312_c0), EC 2.7.8.-
   24 UDP-N-acetylglucosamine + Isotetradecanoyllipoteichoic acid (n=24), linked, unsubstituted <-> 24 UDP + Isotetradecanoyllipoteichoic acid (n=24), linked, N-acetyl-D-glucosamine  (cytosol)
   Genes: MPHLCCUG_RS19190

242. stearoyl-UDP-glucosyltransferase (monoglucosyl) (rxn10282_c0)
   UDP-glucose + 1,2-Diacyl-sn-glycerol dioctadecanoyl -> UDP + Monoglucosyl-1,2 distearoylglycerol  (cytosol)

243. stearoyl-UDP-glucosyltransferase (diglucosyl) (rxn10273_c0)
   UDP-glucose + Monoglucosyl-1,2 distearoylglycerol -> UDP + Diglucosyl-1,2 distearoylglycerol  (cytosol)

244. stearoyl-lipoteichoic acid synthesis (n=24), linked, unsubstituted (rxn10291_c0), EC 2.7.8.12
   24 CDPglycerol + Diglucosyl-1,2 distearoylglycerol -> 24 CMP + 24 H+ + Stearoyllipoteichoic acid (n=24), linked, unsubstituted  (cytosol)

245. stearoyl-lipoteichoic acid synthesis (n=24), linked, N-acetylglucosamine substituted (rxn10309_c0), EC 2.7.8.-
   24 UDP-N-acetylglucosamine + Stearoyllipoteichoic acid (n=24), linked, unsubstituted <-> 24 UDP + Stearoyllipoteichoic acid (n=24), linked, N-acetyl-D-glucosamine  (cytosol)
   Genes: MPHLCCUG_RS19190

246. stearoyl-lipoteichoic acid synthesis (n=24), linked, glucose substituted (rxn10300_c0), EC 2.4.1.52
   24 UDP-glucose + Stearoyllipoteichoic acid (n=24), linked, unsubstituted <-> 24 UDP + Stearoyllipoteichoic acid (n=24), linked, glucose substituted  (cytosol)
   Genes: MPHLCCUG_RS16265

247. stearoyl-lipoteichoic acid synthesis (n=24), unlinked, D-alanine substituted (rxn10318_c0)
   24 ATP + 24 D-Alanine + Stearoyllipoteichoic acid (n=24), linked, unsubstituted -> 24 PPi + 24 AMP + 48 H+ + Stearoyllipoteichoic acid (n=24), linked, D-alanine substituted  (cytosol)

248. 2-octaprenyl-6-methoxyphenol hydroxylase (rxn12224_c0)
   O2 + 2-Octaprenyl-6-methoxyphenol -> H2O + 2-Octaprenyl-6-methoxy-1,4-benzoquinone  (cytosol)

249. TECA4S (rxn10197_c0)
   H2O + 30 UDP-glucose + 30 UDP-N-acetyl-D-galactosamine -> 30 UDP + 30 H+ + 30 UMP + tcam  (cytosol)

250. stearoyl-cardiolipin synthase (rxn10336_c0)
   2 Phosphatidylglycerol dioctadecanoyl -> Glycerol + Stearoylcardiolipin (B. subtilis)  (cytosol)

251. 2-octaprenylphenol hydroxylase (rxn12225_c0)
   O2 + 2 2-Octaprenylphenol -> 2 2-Octaprenyl-6-hydroxyphenol  (cytosol)

252. CDP-glycerol:poly(glycerophosphate) glycerophosphotransferase (rxn10192_c0), EC 2.7.8.12
   45 CDPglycerol + N-Acetyl-beta-D-mannosaminyl-1,4-N-acetyl-D- glucosaminyldiphosphoundecaprenol -> 45 CMP + 45 H+ + Prenol-45n teichoic acid  (cytosol)

253. Poly(glycerol-phosphate) alpha-glucosyltransferase (rxn10193_c0), EC 2.4.1.52
   45 UDP-glucose + Prenol-45n teichoic acid <-> 45 UDP + Prenol-45n teichoic acid-glucose substituted  (cytosol)
   Genes: MPHLCCUG_RS16265

254. D-alanine-poly(phosphoribitol) ligase (rxn10191_c0), EC 6.1.1.13
   45 ATP + 45 D-Alanine + Prenol-45n teichoic acid -> 45 PPi + 45 AMP + 90 H+ + Prenol-45n teichoic acid-alanine substituted  (cytosol)

255. peptide-methionine:thioredoxin-disulfide S-oxidoreductase (rxn07438_c0), EC 1.8.4.12
   H2O + trdox + Peptide-L-methionine <-> trdrd + Peptide-L-methionine (R)-S-oxide  (cytosol)
   Genes: MPHLCCUG_RS15075

256. hydrogen peroxide reductase (thioredoxin) (rxn09296_c0), EC 1.11.1.-
   H2O2 + trdrd -> 2 H2O + trdox  (cytosol)
   Genes: MPHLCCUG_RS25490 and MPHLCCUG_RS14085 and MPHLCCUG_RS03495

257. 2-Acetolactate pyruvate-lyase (carboxylating) (rxn02185_c0), EC 2.2.1.6
   TPP + ALCTT <-> Pyruvate + 2-Hydroxyethyl-ThPP  (cytosol)
   Genes: MPHLCCUG_RS09960 and MPHLCCUG_RS09955

258. (S)-2-Aceto-2-hydroxybutanoate pyruvate-lyase (carboxylating) (rxn03194_c0), EC 2.2.1.6
   2-Oxobutyrate + 2-Hydroxyethyl-ThPP <-> TPP + 2-Aceto-2-hydroxybutanoate  (cytosol)
   Genes: MPHLCCUG_RS09960 and MPHLCCUG_RS09955